One subsystem of AGORA2 Lachnoclostridium nov ERR2230132, a genome-scale metabolic model of Lachnoclostridium nov ERR2230132, version 2.01: 3 reactions and 9 genes.
Reactions are grouped by the subsystem they have in other AGORA2 strains.

1. prephenate dehydrogenase, EC 1.3.1.12
   NAD+ + Prephenate => 3-(4-hydroxyphenyl)pyruvate + CO2 + NADH  (cytoplasm)
   Genes: ERR2230132.contigs.RAST.CDS.503

2. Tyrosine Transaminase, EC 2.6.1.1, 2.6.1.5, 2.6.1.57, 2.6.1.9
   2-Oxoglutarate + L-tyrosine <=> 3-(4-hydroxyphenyl)pyruvate + L-glutamate  (cytoplasm)
   Genes: ERR2230132.contigs.RAST.CDS.234 or ERR2230132.contigs.RAST.CDS.3684 or ERR2230132.contigs.RAST.CDS.3576 or ERR2230132.contigs.RAST.CDS.1227 or ERR2230132.contigs.RAST.CDS.188 or ERR2230132.contigs.RAST.CDS.4331 or ERR2230132.contigs.RAST.CDS.1267 or ERR2230132.contigs.RAST.CDS.3576 or (ERR2230132.contigs.RAST.CDS.3577 and unknown gene)

3. PrephenateNADP+ oxidoreductase(decarboxylating), EC 1.3.1.13
   NADP+ + Prephenate => 3-(4-hydroxyphenyl)pyruvate + CO2 + NADPH  (cytoplasm)
   Genes: ERR2230132.contigs.RAST.CDS.503

Genes: ERR2230132.contigs.RAST.CDS.503, ERR2230132.contigs.RAST.CDS.234, ERR2230132.contigs.RAST.CDS.3684, ERR2230132.contigs.RAST.CDS.3576, ERR2230132.contigs.RAST.CDS.1227, ERR2230132.contigs.RAST.CDS.188, ERR2230132.contigs.RAST.CDS.4331, ERR2230132.contigs.RAST.CDS.1267, ERR2230132.contigs.RAST.CDS.3577

Subsystem: Tyrosine metabolism